Cardiolipin Biosynthesis CL(22:5(4Z,7Z,10Z,13Z,16Z)/22:5(7Z,10Z,13Z,16Z,19Z)/22:5(7Z,10Z,13Z,16Z,19Z)/16:0) (SMP0029999, PW030877)

Organism: Homo sapiens
Category: Metabolic

Summary
Cardiolipin (CL) is an important component of the inner mitochondrial membrane where it constitutes about 20% of the total lipid composition. It is essential for the optimal function of numerous enzymes that are involved in mitochondrial energy metabolism. (Wikipedia) Cardiolipin biosynthesis occurs mainly in the mitochondria, but there also exists an alternative synthesis route for CDP-diacylglycerol that takes place in the endoplasmic reticulum. This second route may supplement this pathway. All membrane-localized enzymes are coloured dark green in the image. First, dihydroxyacetone phosphate (or glycerone phosphate) from glycolysis is used by the cytosolic enzyme glycerol-3-phosphate dehydrogenase [NAD(+)] to synthesize sn-glycerol 3-phosphate. Second, the mitochondrial outer membrane enzyme glycerol-3-phosphate acyltransferase esterifies an acyl-group to the sn-1 position of sn-glycerol 3-phosphate to form 1-acyl-sn-glycerol 3-phosphate (lysophosphatidic acid or LPA). Third, the enzyme 1-acyl-sn-glycerol-3-phosphate acyltransferase converts LPA into phosphatidic acid (PA or 1,2-diacyl-sn-glycerol 3-phosphate) by esterifying an acyl-group to the sn-2 position of the glycerol backbone. PA is then transferred to the inner mitochondrial membrane to continue cardiolipin synthesis. Fourth, magnesium-dependent phosphatidate cytidylyltransferase catalyzes the conversion of PA into CDP-diacylglycerol. Fifth, CDP-diacylglycerol--glycerol-3-phosphate 3-phosphatidyltransferase synthesizes phosphatidylglycerophosphate (PGP). Sixth, phosphatidylglycerophosphatase and protein-tyrosine phosphatase dephosphorylates PGP to form phosphatidylglycerol (PG). Last, cardiolipin synthase catalyzes the synthesis of cardiolipin by transferring a phosphatidyl group from a second CDP-diacylglycerol to PG. It requires a divalent metal cation cofactor.

Reactions and transport
1. NADH + Dihydroxyacetone phosphate + Hydrogen Ion => NAD + Glycerol 3-phosphate; catalysed by Glycerol-3-phosphate dehydrogenase [NAD(+)], cytoplasmic (GPD1)
2. Osbondoyl-CoA + Glycerol 3-phosphate => Coenzyme A + LPA(22:5(4Z,7Z,10Z,13Z,16Z)/0:0); catalysed by Glycerol-3-phosphate acyltransferase 1, mitochondrial (GPAM)
3. Clupanodonoyl-CoA + LPA(22:5(4Z,7Z,10Z,13Z,16Z)/0:0) => Coenzyme A + PA(22:5(4Z,7Z,10Z,13Z,16Z)/22:5(7Z,10Z,13Z,16Z,19Z)); catalysed by 1-acyl-sn-glycerol-3-phosphate acyltransferase epsilon (AGPAT5)
4. Cytidine triphosphate + PA(22:5(4Z,7Z,10Z,13Z,16Z)/22:5(7Z,10Z,13Z,16Z,19Z)) => Pyrophosphate + CDP-DG(22:5(4Z,7Z,10Z,13Z,16Z)/22:5(7Z,10Z,13Z,16Z,19Z)); catalysed by Phosphatidate cytidylyltransferase 2 (CDS2); EC 2.7.7.41
5. CDP-DG(22:5(4Z,7Z,10Z,13Z,16Z)/22:5(7Z,10Z,13Z,16Z,19Z)) + Glycerol 3-phosphate => Cytidine monophosphate + PGP(22:5(4Z,7Z,10Z,13Z,16Z)/22:5(7Z,10Z,13Z,16Z,19Z)); catalysed by CDP-diacylglycerol--glycerol-3-phosphate 3-phosphatidyltransferase, mitochondrial (PGS1); EC 2.7.8.5
6. Water + PGP(22:5(4Z,7Z,10Z,13Z,16Z)/22:5(7Z,10Z,13Z,16Z,19Z)) => Phosphate + PG(22:5(4Z,7Z,10Z,13Z,16Z)/22:5(7Z,10Z,13Z,16Z,19Z)); catalysed by Phosphatidylglycerophosphatase and protein-tyrosine phosphatase 1 (PTPMT1)
7. PG(22:5(4Z,7Z,10Z,13Z,16Z)/22:5(7Z,10Z,13Z,16Z,19Z)) + CDP-DG(22:5(7Z,10Z,13Z,16Z,19Z)/16:0) => Cytidine monophosphate + CL(22:5(4Z,7Z,10Z,13Z,16Z)/22:5(7Z,10Z,13Z,16Z,19Z)/22:5(7Z,10Z,13Z,16Z,19Z)/16:0); catalysed by Cardiolipin synthase (CRLS1)

Linked pathways
Glycolysis via Dihydroxyacetone phosphate

Proteins
Phosphatidate cytidylyltransferase 2 (CDS2, O95674); Cardiolipin synthase (CRLS1, Q9UJA2); CDP-diacylglycerol--glycerol-3-phosphate 3-phosphatidyltransferase, mitochondrial (PGS1, Q32NB8); Glycerol-3-phosphate acyltransferase 1, mitochondrial (GPAM, Q9HCL2); Glycerol-3-phosphate dehydrogenase [NAD(+)], cytoplasmic (GPD1, P21695); Phosphatidylglycerophosphatase and protein-tyrosine phosphatase 1 (PTPMT1, Q8WUK0); 1-acyl-sn-glycerol-3-phosphate acyltransferase epsilon (AGPAT5, Q9NUQ2)

Metabolites
CDP-DG(22:5(4Z,7Z,10Z,13Z,16Z)/22:5(7Z,10Z,13Z,16Z,19Z)); CDP-DG(22:5(7Z,10Z,13Z,16Z,19Z)/16:0); CL(22:5(4Z,7Z,10Z,13Z,16Z)/22:5(7Z,10Z,13Z,16Z,19Z)/22:5(7Z,10Z,13Z,16Z,19Z)/16:0); Clupanodonoyl-CoA; Coenzyme A; Cytidine monophosphate; Cytidine triphosphate; Dihydroxyacetone phosphate; Glycerol 3-phosphate; Hydrogen Ion; LPA(22:5(4Z,7Z,10Z,13Z,16Z)/0:0); NAD; NADH; Osbondoyl-CoA; PA(22:5(4Z,7Z,10Z,13Z,16Z)/22:5(7Z,10Z,13Z,16Z,19Z)); PG(22:5(4Z,7Z,10Z,13Z,16Z)/22:5(7Z,10Z,13Z,16Z,19Z)); PGP(22:5(4Z,7Z,10Z,13Z,16Z)/22:5(7Z,10Z,13Z,16Z,19Z)); Phosphate; Pyrophosphate; Water

References
PMID 16678169, PMID 21173190, PMID 22409430, PMID 18238778, PMID 16460752, PMID 24549054, PMID 7772607, PMID 14702039, PMID 17974005